One subsystem of Model Exported from COBRA Toolbox (hongzhonglu/yeast_GEM_multi_omics_analysis), a genome-scale metabolic model of Saccharomyces cerevisiae S288C: 12 reactions and 1 gene.

- GDP (s_0740) <=> GDP (s_0739) in the cytoplasm. GDP transport, no gene assigned.
- H+ (s_0794) <=> H+ (s_0797) in the cytoplasm. H+ diffusion, no gene assigned.
- H2O (s_0803) <=> H2O (s_0806) in the cytoplasm. water diffusion, no gene assigned.
- ceramide backbone (s_3721) => ceramide backbone (s_3722) in the cytoplasm. ceramide transport, no gene assigned. pseudo-reaction part of the SLIMEr formalism (PR #112); units in mg/gDWh
- inositol phosphomannosylinositol phosphoceramide backbone (s_0859) => inositol phosphomannosylinositol phosphoceramide backbone (s_3723) in the cytoplasm. inositol phosphomannosylinositol phosphoceramide transport, no gene assigned. pseudo-reaction part of the SLIMEr formalism (PR #112); units in mg/gDWh
- inositol-P-ceramide backbone (s_0892) => inositol-P-ceramide backbone (s_3724) in the cytoplasm. inositol-P-ceramide transport, no gene assigned. pseudo-reaction part of the SLIMEr formalism (PR #112); units in mg/gDWh
- mannosylinositol phosphorylceramide backbone (s_1114) => mannosylinositol phosphorylceramide backbone (s_3725) in the cytoplasm. mannosylinositol phosphorylceramide transport, no gene assigned. pseudo-reaction part of the SLIMEr formalism (PR #112); units in mg/gDWh
- H2O + Ca(2+) + ATP => H+ + phosphate + Ca(2+) + ADP in the cytoplasm. Calcium-transporting ATPase 2 (EC 3.6.3.8) (Golgi Ca(2+)-ATPase), encoded by PMR1. added after new annotation (PR #142)
- phosphate (s_1322) <=> phosphate (s_1325) in the cytoplasm. phosphate transport, no gene assigned.
- UDP (s_1538) <=> UDP (s_1539) in the cytoplasm. UDP transport, no gene assigned. added after Gapfilling (PR #185); unknown transporter
- UMP (s_1545) <=> UMP (s_1546) in the cytoplasm. UMP transport, no gene assigned.
- UDP-N-acetyl-alpha-D-glucosamine (s_1544) <=> UDP-N-acetyl-alpha-D-glucosamine (s_4025) in the cytoplasm. UDP-N-acetyl-alpha-D-glucosamine transport, no gene assigned.

Subsystem: Transport [c, g]